Cardiolipin Biosynthesis CL(10:0/i-20:0/22:0/25:0) (SMP0256700)

Organism: Mus musculus
Category: Metabolite Pathway / Metabolic

Description:
Cardiolipin (CL) is an important component of the inner mitochondrial membrane where it constitutes about 20% of the total lipid composition. It is essential for the optimal function of numerous enzymes that are involved in mitochondrial energy metabolism (Wikipedia). Cardiolipin biosynthesis occurs mainly in the mitochondria, but there also exists an alternative synthesis route for CDP-diacylglycerol that takes place in the endoplasmic reticulum. This second route may supplement this pathway. All membrane-localized enzymes are coloured dark green in the image. First, dihydroxyacetone phosphate (or glycerone phosphate) from glycolysis is used by the cytosolic enzyme glycerol-3-phosphate dehydrogenase [NAD(+)] to synthesize sn-glycerol 3-phosphate. Second, the mitochondrial outer membrane enzyme glycerol-3-phosphate acyltransferase esterifies an acyl-group to the sn-1 position of sn-glycerol 3-phosphate to form 1-acyl-sn-glycerol 3-phosphate (lysophosphatidic acid or LPA). Third, the enzyme 1-acyl-sn-glycerol-3-phosphate acyltransferase converts LPA into phosphatidic acid (PA or 1,2-diacyl-sn-glycerol 3-phosphate) by esterifying an acyl-group to the sn-2 position of the glycerol backbone. PA is then transferred to the inner mitochondrial membrane to continue cardiolipin synthesis. Fourth, magnesium-dependent phosphatidate cytidylyltransferase catalyzes the conversion of PA into CDP-diacylglycerol. Fifth, CDP-diacylglycerol--glycerol-3-phosphate 3-phosphatidyltransferase synthesizes phosphatidylglycerophosphate (PGP). Sixth, phosphatidylglycerophosphatase and protein-tyrosine phosphatase dephosphorylates PGP to form phosphatidylglycerol (PG). Last, cardiolipin synthase catalyzes the synthesis of cardiolipin by transferring a phosphatidyl group from a second CDP-diacylglycerol to PG. It requires a divalent metal cation cofactor.

Reactions among these elements:
1. Dihydroxyacetone phosphate + NADH => Glycerol 3-phosphate + NAD; catalysed by Glycerol-3-phosphate dehydrogenase [NAD(+)], cytoplasmic (Gpd1)
2. Decanoyl-CoA + Glycerol 3-phosphate => Coenzyme A + LysoPA(10:0/0:0); catalysed by Glycerol-3-phosphate acyltransferase (Gpam), glycerol-3-phosphate acyltransferase
3. LysoPA(10:0/0:0) + Isoeicosanoyl-CoA => Coenzyme A + PA(10:0/i-20:0); catalysed by 1-Acyl-sn-glycerol-3-phosphate acyltransferase epsilon

Proteins:
Glycerol-3-phosphate dehydrogenase [NAD(+)], cytoplasmic (Gpd1, P13707); Glycerol-3-phosphate dehydrogenase [NAD(+)], cytoplasmic (Gpd1, Q5DTS5); 1-Acyl-sn-glycerol-3-phosphate acyltransferase epsilon (Agpat5, Q9D1E8); 1-acyl-sn-glycerol-3-phosphate acyltransferase epsilon (Agpat5, Q8CGN6); Phosphatidate cytidylyltransferase 2 (Cds2, Q99L43); Phosphatidate cytidylyltransferase 2 (Cds2, Q6NSU1); CDP-diacylglycerol--glycerol-3-phosphate 3-phosphatidyltransferase, mitochondrial (Pgs1, Q8BHF7); CDP-diacylglycerol--glycerol-3-phosphate 3-phosphatidyltransferase, mitochondrial (Pgs1, Q8R4R7); Phosphatidylglycerophosphatase and protein-tyrosine phosphatase 1 (Ptpmt1, Q66GT5); Phosphatidylglycerophosphatase and protein-tyrosine phosphatase 1 (Ptpmt1, Q9D622); Glycerol-3-phosphate acyltransferase; Cardiolipin synthase

Genes in the diagram:
Gpam, Crls1

Metabolites:
CDP-DG(22:0/25:0); Coenzyme A; Cytidine monophosphate; Cytidine triphosphate; Decanoyl-CoA; Dihydroxyacetone phosphate; Glycerol 3-phosphate; Hydrogen Ion; Isoeicosanoyl-CoA; LysoPA(10:0/0:0); NAD; NADH; PA(10:0/i-20:0); PG(16:0/16:0); Phosphate; Pyrophosphate; Water

References:
PMID 3027100, PMID 3755721, PMID 3015943, PMID 1721057, PMID 16682971, PMID 16141072